One subsystem of Path2Models BMID000000141507, a genome-scale metabolic model of Sulfolobus islandicus (strain M.16.4 / Kamchatka #3): 3 reactions and 3 genes.
The model assigns no subsystems; reactions are grouped by the KEGG pathway of their KEGG reaction, so a group may be only a fragment of its pathway. Arrows are two-way because the pipeline did not curate directions.

1. ATP:glycerol 3-phosphotransferase, EC 2.7.1.30
   H(+) + sn-glycerol 3-phosphate(2-) + ADP <=> ATP + alditol  (intracellular)
   Genes: glpK or MetaCyc_GI01_551_MONOMER
   KEGG R00847

2. sn-glycerol-3-phosphate phosphohydrolase, EC 3.1.3.21
   H2O + sn-glycerol 3-phosphate(2-) <=> alditol + phosphate  (intracellular)
   Genes: glpK
   KEGG R00841

3. D-Glyceraldehyde:NAD+ oxidoreductase, EC 1.2.1.3
   H2O + D-glyceraldehyde + NAD(+) <=> 2 H(+) + NADH(2-) + D-glycerate  (intracellular)
   Genes: aldhT
   KEGG R01752

Subsystem: Glycerolipid metabolism